Transport reactions in Homo sapiens (part 10 of 14)
Subsystem of ecModel_batch (SysBioChalmers/EnzymeConstrained_humanModels), a genome-scale metabolic model of Homo sapiens. It holds 3086 reactions and 337 genes.

2005. (No4) (HMR_0304No4)
   4.6296e-05 prot_P51161 [extracellular] + pmet_HMR_0304 [extracellular] → mead acid [cytosol]
   Genes: FABP6

2006. HMR 0329 (HMR_0329)
   ATP [cytosol] + H2O [cytosol] + tricosanoic acid [cytosol] → ADP [cytosol] + H+ [cytosol] + Pi [cytosol] + tricosanoic acid [extracellular]
   Genes: ABCA1

2007. (arm) (arm_HMR_0326)
   tricosanoic acid → pmet_HMR_0326  (extracellular)
   Genes: SLC27A1 or FABP5 or SLC27A4 or FABP6

2008. (No1) (HMR_0326No1)
   4.6296e-05 prot_Q6PCB7 [extracellular] + pmet_HMR_0326 [extracellular] → tricosanoic acid [cytosol]
   Genes: SLC27A1

2009. (No2) (HMR_0326No2)
   4.6296e-05 prot_Q01469 [extracellular] + pmet_HMR_0326 [extracellular] → tricosanoic acid [cytosol]
   Genes: FABP5

2010. (No3) (HMR_0326No3)
   4.6296e-05 prot_Q6P1M0 [extracellular] + pmet_HMR_0326 [extracellular] → tricosanoic acid [cytosol]
   Genes: SLC27A4

2011. (No4) (HMR_0326No4)
   4.6296e-05 prot_P51161 [extracellular] + pmet_HMR_0326 [extracellular] → tricosanoic acid [cytosol]
   Genes: FABP6

2012. HMR_0339
   ATP [cytosol] + H2O [cytosol] + nervonic acid [cytosol] → ADP [cytosol] + H+ [cytosol] + nervonic acid [extracellular] + Pi [cytosol]
   Genes: ABCA1

2013. (arm) (arm_HMR_0336)
   nervonic acid → pmet_HMR_0336  (extracellular)
   Genes: SLC27A1 or FABP5 or SLC27A4 or FABP6

2014. (No1) (HMR_0336No1)
   4.6296e-05 prot_Q6PCB7 [extracellular] + pmet_HMR_0336 [extracellular] → nervonic acid [cytosol]
   Genes: SLC27A1

2015. (No2) (HMR_0336No2)
   4.6296e-05 prot_Q01469 [extracellular] + pmet_HMR_0336 [extracellular] → nervonic acid [cytosol]
   Genes: FABP5

2016. (No3) (HMR_0336No3)
   4.6296e-05 prot_Q6P1M0 [extracellular] + pmet_HMR_0336 [extracellular] → nervonic acid [cytosol]
   Genes: SLC27A4

2017. (No4) (HMR_0336No4)
   4.6296e-05 prot_P51161 [extracellular] + pmet_HMR_0336 [extracellular] → nervonic acid [cytosol]
   Genes: FABP6

2018. (arm) (arm_HMR_8947)
   Na+ + nervonic acid → pmet_HMR_8947  (extracellular)
   Genes: SLC27A1 or SLC27A4

2019. (No1) (HMR_8947No1)
   4.6296e-05 prot_Q6PCB7 [extracellular] + pmet_HMR_8947 [extracellular] → Na+ [cytosol] + nervonic acid [cytosol]
   Genes: SLC27A1

2020. (No2) (HMR_8947No2)
   4.6296e-05 prot_Q6P1M0 [extracellular] + pmet_HMR_8947 [extracellular] → Na+ [cytosol] + nervonic acid [cytosol]
   Genes: SLC27A4

2021. Transport of 15-Tetracosenoate, Diffusion (arm) (arm_NRVNCABCt)
   ATP [cytosol] + H2O [cytosol] + nervonic acid [extracellular] → pmet_NRVNCABCt [cytosol]
   Genes: SLC27A1 or SLC27A4

2022. Transport of 15-Tetracosenoate, Diffusion (No1) (NRVNCABCtNo1)
   4.6296e-05 prot_Q6PCB7 [extracellular] + pmet_NRVNCABCt [cytosol] → ADP [cytosol] + H+ [cytosol] + nervonic acid [cytosol] + Pi [cytosol]
   Genes: SLC27A1

2023. Transport of 15-Tetracosenoate, Diffusion (No2) (NRVNCABCtNo2)
   4.6296e-05 prot_Q6P1M0 [extracellular] + pmet_NRVNCABCt [cytosol] → ADP [cytosol] + H+ [cytosol] + nervonic acid [cytosol] + Pi [cytosol]
   Genes: SLC27A4

2024. HMR 0347 (HMR_0347)
   ATP [cytosol] + H2O [cytosol] + ximenic acid [cytosol] → ADP [cytosol] + H+ [cytosol] + Pi [cytosol] + ximenic acid [extracellular]
   Genes: ABCA1

2025. (arm) (arm_HMR_0344)
   ximenic acid → pmet_HMR_0344  (extracellular)
   Genes: SLC27A1 or FABP5 or SLC27A4 or FABP6

2026. (No1) (HMR_0344No1)
   4.6296e-05 prot_Q6PCB7 [extracellular] + pmet_HMR_0344 [extracellular] → ximenic acid [cytosol]
   Genes: SLC27A1

2027. (No2) (HMR_0344No2)
   4.6296e-05 prot_Q01469 [extracellular] + pmet_HMR_0344 [extracellular] → ximenic acid [cytosol]
   Genes: FABP5

2028. (No3) (HMR_0344No3)
   4.6296e-05 prot_Q6P1M0 [extracellular] + pmet_HMR_0344 [extracellular] → ximenic acid [cytosol]
   Genes: SLC27A4

2029. (No4) (HMR_0344No4)
   4.6296e-05 prot_P51161 [extracellular] + pmet_HMR_0344 [extracellular] → ximenic acid [cytosol]
   Genes: FABP6

2030. HMR_0351
   ATP [cytosol] + H2O [cytosol] + linolenate [cytosol] → ADP [cytosol] + H+ [cytosol] + linolenate [extracellular] + Pi [cytosol]
   Genes: ABCA1

2031. (arm) (arm_HMR_0348)
   linolenate → pmet_HMR_0348  (extracellular)
   Genes: SLC27A1 or FABP5 or SLC27A4 or FABP6

2032. (No1) (HMR_0348No1)
   4.6296e-05 prot_Q6PCB7 [extracellular] + pmet_HMR_0348 [extracellular] → linolenate [cytosol]
   Genes: SLC27A1

2033. (No2) (HMR_0348No2)
   4.6296e-05 prot_Q01469 [extracellular] + pmet_HMR_0348 [extracellular] → linolenate [cytosol]
   Genes: FABP5

2034. (No3) (HMR_0348No3)
   4.6296e-05 prot_Q6P1M0 [extracellular] + pmet_HMR_0348 [extracellular] → linolenate [cytosol]
   Genes: SLC27A4

2035. (No4) (HMR_0348No4)
   4.6296e-05 prot_P51161 [extracellular] + pmet_HMR_0348 [extracellular] → linolenate [cytosol]
   Genes: FABP6

2036. HMR_0355
   ATP [cytosol] + H2O [cytosol] + stearidonic acid [cytosol] → ADP [cytosol] + H+ [cytosol] + Pi [cytosol] + stearidonic acid [extracellular]
   Genes: ABCA1

2037. (arm) (arm_HMR_0352)
   stearidonic acid → pmet_HMR_0352  (extracellular)
   Genes: SLC27A1 or FABP5 or SLC27A4 or FABP6

2038. (No1) (HMR_0352No1)
   4.6296e-05 prot_Q6PCB7 [extracellular] + pmet_HMR_0352 [extracellular] → stearidonic acid [cytosol]
   Genes: SLC27A1

2039. (No2) (HMR_0352No2)
   4.6296e-05 prot_Q01469 [extracellular] + pmet_HMR_0352 [extracellular] → stearidonic acid [cytosol]
   Genes: FABP5

2040. (No3) (HMR_0352No3)
   4.6296e-05 prot_Q6P1M0 [extracellular] + pmet_HMR_0352 [extracellular] → stearidonic acid [cytosol]
   Genes: SLC27A4

2041. (No4) (HMR_0352No4)
   4.6296e-05 prot_P51161 [extracellular] + pmet_HMR_0352 [extracellular] → stearidonic acid [cytosol]
   Genes: FABP6

2042. HMR 0359 (HMR_0359)
   ATP [cytosol] + H2O [cytosol] + omega-3-arachidonic acid [cytosol] → ADP [cytosol] + H+ [cytosol] + omega-3-arachidonic acid [extracellular] + Pi [cytosol]
   Genes: ABCA1

2043. (arm) (arm_HMR_0356)
   omega-3-arachidonic acid → pmet_HMR_0356  (extracellular)
   Genes: SLC27A1 or FABP5 or SLC27A4 or FABP6

2044. (No1) (HMR_0356No1)
   4.6296e-05 prot_Q6PCB7 [extracellular] + pmet_HMR_0356 [extracellular] → omega-3-arachidonic acid [cytosol]
   Genes: SLC27A1

2045. (No2) (HMR_0356No2)
   4.6296e-05 prot_Q01469 [extracellular] + pmet_HMR_0356 [extracellular] → omega-3-arachidonic acid [cytosol]
   Genes: FABP5

2046. (No3) (HMR_0356No3)
   4.6296e-05 prot_Q6P1M0 [extracellular] + pmet_HMR_0356 [extracellular] → omega-3-arachidonic acid [cytosol]
   Genes: SLC27A4

2047. (No4) (HMR_0356No4)
   4.6296e-05 prot_P51161 [extracellular] + pmet_HMR_0356 [extracellular] → omega-3-arachidonic acid [cytosol]
   Genes: FABP6

2048. HMR 0770 (HMR_0770)
   glucosylceramide pool [cytosol] → glucosylceramide pool [extracellular]
   Genes: GLTP

2049. (reversible) (HMR_0770_REV)
   glucosylceramide pool [extracellular] → glucosylceramide pool [cytosol]
   Genes: GLTP

2050. HMR 0769 (HMR_0769)
   glucosylceramide pool [cytosol] → glucosylceramide pool [lysosome]

2051. (reversible) (HMR_0769_REV)
   glucosylceramide pool [lysosome] → glucosylceramide pool [cytosol]

2052. HMR_8146
   glucosylceramide pool [cytosol] → glucosylceramide pool [Golgi apparatus]
   Genes: CERT1

2053. (reversible) (HMR_8146_REV)
   glucosylceramide pool [Golgi apparatus] → glucosylceramide pool [cytosol]
   Genes: CERT1

2054. HMR_0768
   glucosylceramide pool [cytosol] → glucosylceramide pool [endoplasmic reticulum]
   Genes: CERT1

2055. HMR_1911
   ATP [cytosol] + cholesterol [cytosol] + H2O [cytosol] → ADP [cytosol] + cholesterol [extracellular] + H+ [cytosol] + Pi [cytosol]
   Genes: ABCA1

2056. HMR_3959
   O2- [cytosol] → O2- [extracellular]

2057. (reversible) (HMR_3959_REV)
   O2- [extracellular] → O2- [cytosol]

2058. HMR_8414
   O2- [cytosol] → O2- [peroxisome]

2059. (reversible) (HMR_8414_REV)
   O2- [peroxisome] → O2- [cytosol]

2060. HMR_8412
   O2- [cytosol] → O2- [nucleus]

2061. (reversible) (HMR_8412_REV)
   O2- [nucleus] → O2- [cytosol]

2062. HMR_4321
   fructose [cytosol] → fructose [extracellular]
   Genes: SLC2A9 or SLC2A11 or SLC2A8

2063. (reversible) (HMR_4321_REV)
   fructose [extracellular] → fructose [cytosol]
   Genes: SLC2A9 or SLC2A11 or SLC2A8

2064. HMR_4858
   galactose [cytosol] → galactose [extracellular]
   Genes: SLC2A3 or SLC2A1 or SLC2A8 or SLC2A10

2065. (reversible) (HMR_4858_REV)
   galactose [extracellular] → galactose [cytosol]
   Genes: SLC2A3 or SLC2A1 or SLC2A8 or SLC2A10

2066. HMR_4861
   inositol [cytosol] → inositol [extracellular]
   Genes: SLC2A13

2067. HMR_8911
   inositol [extracellular] + Na+ [extracellular] → inositol [cytosol] + Na+ [cytosol]
   Genes: SLC5A3

2068. HMR_8912
   inositol [extracellular] + 2 Na+ [extracellular] → inositol [cytosol] + 2 Na+ [cytosol]
   Genes: SLC5A3

2069. HMR_9611
   H+ [extracellular] + inositol [extracellular] → H+ [cytosol] + inositol [cytosol]
   Genes: SLC2A13

2070. (reversible) (HMR_4861_REV)
   inositol [extracellular] → inositol [cytosol]
   Genes: SLC2A13

2071. HMR_4947
   UTP [cytosol] → UTP [extracellular]

2072. (reversible) (HMR_4947_REV)
   UTP [extracellular] → UTP [cytosol]

2073. (arm) (arm_HMR_7796)
   UTP → pmet_HMR_7796  (cytosol)
   Genes: (NUP160 and NUP133 and NUP37 and NUP98 and NUP107 and NUP43 and NUP85) or NUP50 or NUP188 or NUP93 or NUP88 or NUP155 or NUP153 or NUP214 or NUP210 or NUP42 or NUP54 or NUP58 or RANBP2 or NUP205 or NUP35 or NUP62CL or NUP62

2074. (No1) (HMR_7796No1)
   pmet_HMR_7796 [cytosol] + 7.0146e-10 prot_P52948 [extracellular] + 7.0146e-10 prot_P57740 [extracellular] + 7.0146e-10 prot_Q12769 [extracellular] + 7.0146e-10 prot_Q8NFH3 [extracellular] + 7.0146e-10 prot_Q8NFH4 [extracellular] + 7.0146e-10 prot_Q8WUM0 [extracellular] + 7.0146e-10 prot_Q9BW27 [extracellular] → UTP [nucleus]
   Genes: NUP160 and NUP133 and NUP37 and NUP98 and NUP107 and NUP43 and NUP85

2075. (reversible) (arm) (arm_HMR_7796_REV)
   UTP → pmet_HMR_7796_REV  (nucleus)
   Genes: (NUP160 and NUP133 and NUP37 and NUP98 and NUP107 and NUP43 and NUP85) or NUP50 or NUP188 or NUP93 or NUP88 or NUP155 or NUP153 or NUP214 or NUP210 or NUP42 or NUP54 or NUP58 or RANBP2 or NUP205 or NUP35 or NUP62CL or NUP62

2076. (reversible) (No1) (HMR_7796_REVNo1)
   7.0146e-10 prot_P52948 [extracellular] + 7.0146e-10 prot_P57740 [extracellular] + 7.0146e-10 prot_Q12769 [extracellular] + 7.0146e-10 prot_Q8NFH3 [extracellular] + 7.0146e-10 prot_Q8NFH4 [extracellular] + 7.0146e-10 prot_Q8WUM0 [extracellular] + 7.0146e-10 prot_Q9BW27 [extracellular] + pmet_HMR_7796_REV [nucleus] → UTP [cytosol]
   Genes: NUP160 and NUP133 and NUP37 and NUP98 and NUP107 and NUP43 and NUP85

2077. (reversible) (No2) (HMR_7796_REVNo2)
   7.0146e-10 prot_Q9UKX7 [extracellular] + pmet_HMR_7796_REV [nucleus] → UTP [cytosol]
   Genes: NUP50

2078. (reversible) (No3) (HMR_7796_REVNo3)
   7.0146e-10 prot_Q5SRE5 [extracellular] + pmet_HMR_7796_REV [nucleus] → UTP [cytosol]
   Genes: NUP188

2079. (reversible) (No4) (HMR_7796_REVNo4)
   7.0146e-10 prot_Q8N1F7 [extracellular] + pmet_HMR_7796_REV [nucleus] → UTP [cytosol]
   Genes: NUP93

2080. (reversible) (No5) (HMR_7796_REVNo5)
   7.0146e-10 prot_Q99567 [extracellular] + pmet_HMR_7796_REV [nucleus] → UTP [cytosol]
   Genes: NUP88

2081. (reversible) (No6) (HMR_7796_REVNo6)
   7.0146e-10 prot_O75694 [extracellular] + pmet_HMR_7796_REV [nucleus] → UTP [cytosol]
   Genes: NUP155

2082. (reversible) (No7) (HMR_7796_REVNo7)
   7.0146e-10 prot_P49790 [extracellular] + pmet_HMR_7796_REV [nucleus] → UTP [cytosol]
   Genes: NUP153

2083. (reversible) (No8) (HMR_7796_REVNo8)
   7.0146e-10 prot_P35658 [extracellular] + pmet_HMR_7796_REV [nucleus] → UTP [cytosol]
   Genes: NUP214

2084. (reversible) (No9) (HMR_7796_REVNo9)
   7.0146e-10 prot_Q8TEM1 [extracellular] + pmet_HMR_7796_REV [nucleus] → UTP [cytosol]
   Genes: NUP210

2085. (reversible) (No10) (HMR_7796_REVNo10)
   7.0146e-10 prot_O15504 [extracellular] + pmet_HMR_7796_REV [nucleus] → UTP [cytosol]
   Genes: NUP42

2086. (reversible) (No11) (HMR_7796_REVNo11)
   7.0146e-10 prot_Q7Z3B4 [extracellular] + pmet_HMR_7796_REV [nucleus] → UTP [cytosol]
   Genes: NUP54

2087. (reversible) (No12) (HMR_7796_REVNo12)
   7.0146e-10 prot_Q9BVL2 [extracellular] + pmet_HMR_7796_REV [nucleus] → UTP [cytosol]
   Genes: NUP58

2088. (reversible) (No13) (HMR_7796_REVNo13)
   1.4245e-05 prot_P49792 [extracellular] + pmet_HMR_7796_REV [nucleus] → UTP [cytosol]
   Genes: RANBP2

2089. (reversible) (No14) (HMR_7796_REVNo14)
   7.0146e-10 prot_Q92621 [extracellular] + pmet_HMR_7796_REV [nucleus] → UTP [cytosol]
   Genes: NUP205

2090. (reversible) (No15) (HMR_7796_REVNo15)
   7.0146e-10 prot_Q8NFH5 [extracellular] + pmet_HMR_7796_REV [nucleus] → UTP [cytosol]
   Genes: NUP35

2091. (reversible) (No16) (HMR_7796_REVNo16)
   7.0146e-10 prot_Q9H1M0 [extracellular] + pmet_HMR_7796_REV [nucleus] → UTP [cytosol]
   Genes: NUP62CL

2092. (reversible) (No17) (HMR_7796_REVNo17)
   7.0146e-10 prot_P37198 [extracellular] + pmet_HMR_7796_REV [nucleus] → UTP [cytosol]
   Genes: NUP62

2093. (No2) (HMR_7796No2)
   pmet_HMR_7796 [cytosol] + 7.0146e-10 prot_Q9UKX7 [extracellular] → UTP [nucleus]
   Genes: NUP50

2094. (No3) (HMR_7796No3)
   pmet_HMR_7796 [cytosol] + 7.0146e-10 prot_Q5SRE5 [extracellular] → UTP [nucleus]
   Genes: NUP188

2095. (No4) (HMR_7796No4)
   pmet_HMR_7796 [cytosol] + 7.0146e-10 prot_Q8N1F7 [extracellular] → UTP [nucleus]
   Genes: NUP93

2096. (No5) (HMR_7796No5)
   pmet_HMR_7796 [cytosol] + 7.0146e-10 prot_Q99567 [extracellular] → UTP [nucleus]
   Genes: NUP88

2097. (No6) (HMR_7796No6)
   pmet_HMR_7796 [cytosol] + 7.0146e-10 prot_O75694 [extracellular] → UTP [nucleus]
   Genes: NUP155

2098. (No7) (HMR_7796No7)
   pmet_HMR_7796 [cytosol] + 7.0146e-10 prot_P49790 [extracellular] → UTP [nucleus]
   Genes: NUP153

2099. (No8) (HMR_7796No8)
   pmet_HMR_7796 [cytosol] + 7.0146e-10 prot_P35658 [extracellular] → UTP [nucleus]
   Genes: NUP214

2100. (No9) (HMR_7796No9)
   pmet_HMR_7796 [cytosol] + 7.0146e-10 prot_Q8TEM1 [extracellular] → UTP [nucleus]
   Genes: NUP210

2101. (No10) (HMR_7796No10)
   pmet_HMR_7796 [cytosol] + 7.0146e-10 prot_O15504 [extracellular] → UTP [nucleus]
   Genes: NUP42

2102. (No11) (HMR_7796No11)
   pmet_HMR_7796 [cytosol] + 7.0146e-10 prot_Q7Z3B4 [extracellular] → UTP [nucleus]
   Genes: NUP54

2103. (No12) (HMR_7796No12)
   pmet_HMR_7796 [cytosol] + 7.0146e-10 prot_Q9BVL2 [extracellular] → UTP [nucleus]
   Genes: NUP58

2104. (No13) (HMR_7796No13)
   pmet_HMR_7796 [cytosol] + 1.4245e-05 prot_P49792 [extracellular] → UTP [nucleus]
   Genes: RANBP2

2105. (No14) (HMR_7796No14)
   pmet_HMR_7796 [cytosol] + 7.0146e-10 prot_Q92621 [extracellular] → UTP [nucleus]
   Genes: NUP205

2106. (No15) (HMR_7796No15)
   pmet_HMR_7796 [cytosol] + 7.0146e-10 prot_Q8NFH5 [extracellular] → UTP [nucleus]
   Genes: NUP35

2107. (No16) (HMR_7796No16)
   pmet_HMR_7796 [cytosol] + 7.0146e-10 prot_Q9H1M0 [extracellular] → UTP [nucleus]
   Genes: NUP62CL

2108. (No17) (HMR_7796No17)
   pmet_HMR_7796 [cytosol] + 7.0146e-10 prot_P37198 [extracellular] → UTP [nucleus]
   Genes: NUP62

2109. HMR_4954
   choline [cytosol] → choline [extracellular]
   Genes: SLC44A1 or SLC44A2 or SLC44A3 or SLC22A5

2110. (reversible) (HMR_4954_REV)
   choline [extracellular] → choline [cytosol]
   Genes: SLC44A1 or SLC44A2 or SLC44A3 or SLC22A5

2111. HMR_4992
   creatine [cytosol] → creatine [extracellular]
   Genes: SLC6A8

2112. HMR_8429
   creatine [extracellular] + 2 Na+ [extracellular] → creatine [cytosol] + 2 Na+ [cytosol]
   Genes: SLC6A8

2113. (reversible) (HMR_4992_REV)
   creatine [extracellular] → creatine [cytosol]
   Genes: SLC6A8

2114. HMR_4993
   pyridoxine [cytosol] → pyridoxine [extracellular]

2115. (reversible) (HMR_4993_REV)
   pyridoxine [extracellular] → pyridoxine [cytosol]

2116. HMR_4999
   histamine [cytosol] → histamine [extracellular]
   Genes: SLC22A3

2117. (reversible) (HMR_4999_REV)
   histamine [extracellular] → histamine [cytosol]
   Genes: SLC22A3

2118. HMR_5000
   ethanol [cytosol] → ethanol [extracellular]

2119. (reversible) (HMR_5000_REV)
   ethanol [extracellular] → ethanol [cytosol]

2120. HMR_8756
   ethanol [cytosol] → ethanol [peroxisome]

2121. (reversible) (HMR_8756_REV)
   ethanol [peroxisome] → ethanol [cytosol]

2122. HMR_5003
   cytidine [cytosol] → cytidine [extracellular]
   Genes: SLC29A1

2123. (reversible) (HMR_5003_REV)
   cytidine [extracellular] → cytidine [cytosol]
   Genes: SLC29A1

2124. HMR_7723
   cytidine [cytosol] → cytidine [mitochondria]
   Genes: SLC29A1

2125. (reversible) (HMR_7723_REV)
   cytidine [mitochondria] → cytidine [cytosol]
   Genes: SLC29A1

2126. HMR_7722
   cytidine [cytosol] → cytidine [lysosome]
   Genes: SLC29A3

2127. (reversible) (HMR_7722_REV)
   cytidine [lysosome] → cytidine [cytosol]
   Genes: SLC29A3

2128. HMR_5008
   deoxyuridine [cytosol] → deoxyuridine [extracellular]
   Genes: SLC29A1

2129. (reversible) (HMR_5008_REV)
   deoxyuridine [extracellular] → deoxyuridine [cytosol]
   Genes: SLC29A1

2130. HMR_5010
   pyridoxamine [cytosol] → pyridoxamine [extracellular]

2131. (reversible) (HMR_5010_REV)
   pyridoxamine [extracellular] → pyridoxamine [cytosol]

2132. HMR_5029
   glucose [cytosol] → glucose [extracellular]
   Genes: SLC2A3 or SLC2A9 or SLC2A1 or SLC2A11 or SLC2A8 or SLC2A6 or SLC2A10

2133. (reversible) (HMR_5029_REV)
   glucose [extracellular] → glucose [cytosol]
   Genes: SLC2A3 or SLC2A9 or SLC2A1 or SLC2A11 or SLC2A8 or SLC2A6 or SLC2A10

2134. HMR_7675
   glucose [cytosol] → glucose [Golgi apparatus]
   Genes: SLC2A1

2135. (reversible) (HMR_7675_REV)
   glucose [Golgi apparatus] → glucose [cytosol]
   Genes: SLC2A1

2136. HMR_5027
   glucose [cytosol] → glucose [endoplasmic reticulum]
   Genes: SLC2A1

2137. (reversible) (HMR_5027_REV)
   glucose [endoplasmic reticulum] → glucose [cytosol]
   Genes: SLC2A1

2138. HMR_5032
   adenosine [cytosol] → adenosine [extracellular]
   Genes: SLC29A1 or SLC29A4

2139. Adenosine Transport Cnt3 (ADNCNT3tc)
   adenosine [extracellular] + H+ [extracellular] → adenosine [cytosol] + H+ [cytosol]
   Genes: SLC29A4

2140. HMR_5031
   adenosine [cytosol] → adenosine [mitochondria]
   Genes: SLC29A1

2141. (reversible) (HMR_5031_REV)
   adenosine [mitochondria] → adenosine [cytosol]
   Genes: SLC29A1

2142. HMR_7714
   adenosine [cytosol] → adenosine [lysosome]
   Genes: SLC29A3

2143. (reversible) (HMR_7714_REV)
   adenosine [lysosome] → adenosine [cytosol]
   Genes: SLC29A3

2144. Adenosine Transport Cnt3 (reversible) (ADNCNT3tc_REV)
   adenosine [cytosol] + H+ [cytosol] → adenosine [extracellular] + H+ [extracellular]
   Genes: SLC29A4

2145. (reversible) (HMR_5032_REV)
   adenosine [extracellular] → adenosine [cytosol]
   Genes: SLC29A1 or SLC29A4

2146. (No1) (HMR_4844No1)
   adenosine [cytosol] + inosine [extracellular] + 6.6138e-11 prot_P49327 [extracellular] → adenosine [extracellular] + inosine [cytosol]
   Genes: FASN

2147. (reversible) (No1) (HMR_4844_REVNo1)
   adenosine [extracellular] + inosine [cytosol] + 6.6138e-11 prot_P49327 [extracellular] → adenosine [cytosol] + inosine [extracellular]
   Genes: FASN

2148. (reversible) (HMR_5042_REV)
   inosine [extracellular] → inosine [cytosol]
   Genes: SLC29A1

2149. HMR_5042
   inosine [cytosol] → inosine [extracellular]
   Genes: SLC29A1

2150. HMR_5034
   thymidine [cytosol] → thymidine [extracellular]
   Genes: SLC29A1

2151. (reversible) (HMR_5034_REV)
   thymidine [extracellular] → thymidine [cytosol]
   Genes: SLC29A1

2152. HMR_5033
   thymidine [cytosol] → thymidine [mitochondria]
   Genes: SLC29A1

2153. (reversible) (HMR_5033_REV)
   thymidine [mitochondria] → thymidine [cytosol]
   Genes: SLC29A1

2154. HMR_7726
   thymidine [cytosol] → thymidine [lysosome]
   Genes: SLC29A3

2155. (reversible) (HMR_7726_REV)
   thymidine [lysosome] → thymidine [cytosol]
   Genes: SLC29A3

2156. HMR_5035
   uridine [cytosol] → uridine [extracellular]
   Genes: SLC29A1

2157. (reversible) (HMR_5035_REV)
   uridine [extracellular] → uridine [cytosol]
   Genes: SLC29A1

2158. HMR_7719
   uridine [cytosol] → uridine [mitochondria]
   Genes: SLC29A1

2159. (reversible) (HMR_7719_REV)
   uridine [mitochondria] → uridine [cytosol]
   Genes: SLC29A1

2160. HMR_7718
   uridine [cytosol] → uridine [lysosome]
   Genes: SLC29A3

2161. (reversible) (HMR_7718_REV)
   uridine [lysosome] → uridine [cytosol]
   Genes: SLC29A3

2162. HMR_5202
   antitrypsin [cytosol] → antitrypsin [extracellular]

2163. HMR_5201
   antitrypsin [extracellular] → antitrypsin [lysosome]

2164. (reversible) (HMR_5202_REV)
   antitrypsin [extracellular] → antitrypsin [cytosol]

2165. HMR_5206
   apoA1 [cytosol] → apoA1 [extracellular]

2166. HMR_5204
   apoA1 [extracellular] → apoA1 [lysosome]

2167. (reversible) (HMR_5206_REV)
   apoA1 [extracellular] → apoA1 [cytosol]

2168. HMR_5296
   methanol [cytosol] → methanol [extracellular]

2169. (reversible) (HMR_5296_REV)
   methanol [extracellular] → methanol [cytosol]

2170. HMR_8753
   methanol [cytosol] → methanol [lysosome]

2171. (reversible) (HMR_8753_REV)
   methanol [lysosome] → methanol [cytosol]

2172. HMR_5446
   ATP [cytosol] + H2O [cytosol] + urate [cytosol] → ADP [cytosol] + H+ [cytosol] + Pi [cytosol] + urate [extracellular]
   Genes: ABCC4

2173. HMR_9198
   urate [extracellular] → urate [cytosol]
   Genes: SLC2A9

2174. HMR_5989
   H+ [extracellular] + zinc [extracellular] → H+ [cytosol] + zinc [cytosol]
   Genes: SLC7A6 or SLC39A14 or SLC11A2 or SLC39A8 or SLC39A6 or SLC39A3 or SLC39A1 or SLC39A4 or SLC39A10

2175. HMR_6370
   zinc [cytosol] → zinc [extracellular]
   Genes: SLC30A1

2176. HMR_6059
   H+ [extracellular] + thiamin [extracellular] → H+ [cytosol] + thiamin [cytosol]
   Genes: SLC19A2

2177. Thiamine Transport in via Proton Antiport (reversible) (THMt3_REV)
   H+ [extracellular] + thiamin [cytosol] → H+ [cytosol] + thiamin [extracellular]
   Genes: SLC19A2

2178. Thiamine Transport in via Proton Antiport (THMt3)
   H+ [cytosol] + thiamin [extracellular] → H+ [extracellular] + thiamin [cytosol]
   Genes: SLC19A2

2179. HMR_6241
   noradrenaline [cytosol] → noradrenaline [extracellular]
   Genes: SLC29A4

2180. (reversible) (HMR_6241_REV)
   noradrenaline [extracellular] → noradrenaline [cytosol]
   Genes: SLC29A4

2181. HMR_6243
   serotonin [cytosol] → serotonin [extracellular]
   Genes: SLC29A4

2182. Serotonin Transport by Ent4 (SRTNENT4tc)
   H+ [extracellular] + serotonin [extracellular] → H+ [cytosol] + serotonin [cytosol]
   Genes: SLC29A4

2183. Serotonin Transport by Ent4 (reversible) (SRTNENT4tc_REV)
   H+ [cytosol] + serotonin [cytosol] → H+ [extracellular] + serotonin [extracellular]
   Genes: SLC29A4

2184. (reversible) (HMR_6243_REV)
   serotonin [extracellular] → serotonin [cytosol]
   Genes: SLC29A4

2185. HMR_6257
   reverse triiodthyronine [cytosol] → reverse triiodthyronine [extracellular]
   Genes: SLCO4A1

2186. (reversible) (HMR_6257_REV)
   reverse triiodthyronine [extracellular] → reverse triiodthyronine [cytosol]
   Genes: SLCO4A1

2187. HMR_6268
   prostaglandin E1 [extracellular] → prostaglandin E1 [cytosol]
   Genes: SLCO3A1

2188. HMR_8934
   ATP [cytosol] + H2O [cytosol] + prostaglandin E1 [cytosol] → ADP [cytosol] + H+ [cytosol] + Pi [cytosol] + prostaglandin E1 [extracellular]
   Genes: ABCC4

2189. HMR_6366
   deoxyguanosine [cytosol] → deoxyguanosine [extracellular]
   Genes: SLC29A1

2190. (reversible) (HMR_6366_REV)
   deoxyguanosine [extracellular] → deoxyguanosine [cytosol]
   Genes: SLC29A1

2191. HMR_4997
   deoxyguanosine [cytosol] → deoxyguanosine [mitochondria]
   Genes: SLC29A1

2192. HMR_6367
   deoxyadenosine [cytosol] → deoxyadenosine [extracellular]
   Genes: SLC29A1

2193. (reversible) (HMR_6367_REV)
   deoxyadenosine [extracellular] → deoxyadenosine [cytosol]
   Genes: SLC29A1

2194. HMR_6368
   deoxycytidine [cytosol] → deoxycytidine [extracellular]
   Genes: SLC29A1

2195. (reversible) (HMR_6368_REV)
   deoxycytidine [extracellular] → deoxycytidine [cytosol]
   Genes: SLC29A1

2196. HMR_8475
   deoxycytidine [cytosol] → deoxycytidine [mitochondria]
   Genes: SLC29A1

2197. (reversible) (HMR_8475_REV)
   deoxycytidine [mitochondria] → deoxycytidine [cytosol]
   Genes: SLC29A1

2198. HMR 8476 (HMR_8476)
   deoxycytidine [cytosol] → deoxycytidine [nucleus]
   Genes: SLC29A1

2199. (reversible) (HMR_8476_REV)
   deoxycytidine [nucleus] → deoxycytidine [cytosol]
   Genes: SLC29A1

2200. HMR_6424
   alpha-tocotrienol [cytosol] → alpha-tocotrienol [extracellular]

2201. (reversible) (HMR_6424_REV)
   alpha-tocotrienol [extracellular] → alpha-tocotrienol [cytosol]

2202. HMR_6425
   alpha-tocotrienol [cytosol] → alpha-tocotrienol [endoplasmic reticulum]

2203. (reversible) (HMR_6425_REV)
   alpha-tocotrienol [endoplasmic reticulum] → alpha-tocotrienol [cytosol]

2204. HMR_6462
   gamma-tocopherol [cytosol] → gamma-tocopherol [extracellular]

2205. (reversible) (HMR_6462_REV)
   gamma-tocopherol [extracellular] → gamma-tocopherol [cytosol]

2206. HMR_6463
   gamma-tocopherol [cytosol] → gamma-tocopherol [endoplasmic reticulum]

2207. (reversible) (HMR_6463_REV)
   gamma-tocopherol [endoplasmic reticulum] → gamma-tocopherol [cytosol]

2208. HMR_6474
   alpha-tocopherol [cytosol] → alpha-tocopherol [extracellular]
   Genes: NPC1L1 and SCARB1

2209. (reversible) (HMR_6474_REV)
   alpha-tocopherol [extracellular] → alpha-tocopherol [cytosol]
   Genes: NPC1L1 and SCARB1

2210. HMR_6475
   alpha-tocopherol [cytosol] → alpha-tocopherol [endoplasmic reticulum]

2211. (reversible) (HMR_6475_REV)
   alpha-tocopherol [endoplasmic reticulum] → alpha-tocopherol [cytosol]

2212. Efflux of Alpha-Tocopherol into the Lyphatics in Chylomicrons (VITEtl)
   alpha-tocopherol [cytosol] + ATP [cytosol] + H2O [cytosol] → ADP [cytosol] + alpha-tocopherol [extracellular] + H+ [cytosol] + Pi [cytosol]
   Genes: ABCA1

2213. HMR_6516
   hydrogen-cyanide [cytosol] → hydrogen-cyanide [extracellular]

2214. (reversible) (HMR_6516_REV)
   hydrogen-cyanide [extracellular] → hydrogen-cyanide [cytosol]

2215. HMR_6732
   dopamine [cytosol] → dopamine [extracellular]
   Genes: SLC29A4

2216. Dopa Transport by Ent4 (DOPAENT4tc)
   dopamine [extracellular] + H+ [extracellular] → dopamine [cytosol] + H+ [cytosol]
   Genes: SLC29A4

2217. Dopa Transport by Ent4 (reversible) (DOPAENT4tc_REV)
   dopamine [cytosol] + H+ [cytosol] → dopamine [extracellular] + H+ [extracellular]
   Genes: SLC29A4

2218. (reversible) (HMR_6732_REV)
   dopamine [extracellular] → dopamine [cytosol]
   Genes: SLC29A4

2219. HMR_7630
   Ca2+ [cytosol] + 3 Na+ [extracellular] → Ca2+ [extracellular] + 3 Na+ [cytosol]
   Genes: SLC8A1

2220. Na+/Ca2+-NH4+ Antiport (NCNt)
   Ca2+ [extracellular] + 4 Na+ [cytosol] + NH4+ [extracellular] → Ca2+ [cytosol] + 4 Na+ [extracellular] + NH4+ [cytosol]
   Genes: SLC24A1

2221. HMR_7631
   Ca2+ [cytosol] + K+ [cytosol] + 4 Na+ [extracellular] → Ca2+ [extracellular] + K+ [extracellular] + 4 Na+ [cytosol]
   Genes: SLC24A1

2222. HMR_7632
   Ca2+ [cytosol] + 4 Na+ [extracellular] + NH3 [cytosol] → Ca2+ [extracellular] + 4 Na+ [cytosol] + NH3 [extracellular]
   Genes: SLC24A1

2223. Na+/Ca2+-NH4+ Antiport (reversible) (NCNt_REV)
   Ca2+ [cytosol] + 4 Na+ [extracellular] + NH4+ [cytosol] → Ca2+ [extracellular] + 4 Na+ [cytosol] + NH4+ [extracellular]
   Genes: SLC24A1

2224. (arm) (arm_HMR_7629)
   ATP + 2 Ca2+ + H2O → pmet_HMR_7629  (cytosol)
   Genes: ATP2C1 or ATP2B4 or ATP2B1 or ATP2A2 or ATP2A1

2225. (No1) (HMR_7629No1)
   pmet_HMR_7629 [cytosol] + 2.1368e-06 prot_P98194 [extracellular] → ADP [cytosol] + 2 Ca2+ [extracellular] + H+ [cytosol] + Pi [cytosol]
   Genes: ATP2C1

2226. (No2) (HMR_7629No2)
   pmet_HMR_7629 [cytosol] + 2.1368e-06 prot_P23634 [extracellular] → ADP [cytosol] + 2 Ca2+ [extracellular] + H+ [cytosol] + Pi [cytosol]
   Genes: ATP2B4

2227. (No3) (HMR_7629No3)
   pmet_HMR_7629 [cytosol] + 2.1368e-06 prot_P20020 [extracellular] → ADP [cytosol] + 2 Ca2+ [extracellular] + H+ [cytosol] + Pi [cytosol]
   Genes: ATP2B1

2228. (No4) (HMR_7629No4)
   pmet_HMR_7629 [cytosol] + 2.1368e-06 prot_P16615 [extracellular] → ADP [cytosol] + 2 Ca2+ [extracellular] + H+ [cytosol] + Pi [cytosol]
   Genes: ATP2A2

2229. (No5) (HMR_7629No5)
   pmet_HMR_7629 [cytosol] + 2.1368e-06 prot_O14983 [extracellular] → ADP [cytosol] + 2 Ca2+ [extracellular] + H+ [cytosol] + Pi [cytosol]
   Genes: ATP2A1

2230. Ca ATPase (arm) (arm_CAATPS)
   ATP + Ca2+ + H2O → pmet_CAATPS  (cytosol)
   Genes: ATP2B4 or ATP2B1

2231. Ca ATPase (No1) (CAATPSNo1)
   1.8643e-06 prot_P23634 [extracellular] + pmet_CAATPS [cytosol] → ADP [cytosol] + Ca2+ [extracellular] + H+ [extracellular] + Pi [cytosol]
   Genes: ATP2B4

2232. Ca ATPase (No2) (CAATPSNo2)
   1.8643e-06 prot_P20020 [extracellular] + pmet_CAATPS [cytosol] → ADP [cytosol] + Ca2+ [extracellular] + H+ [extracellular] + Pi [cytosol]
   Genes: ATP2B1

2233. HMR_7639
   D-aspartate [extracellular] + H+ [extracellular] + K+ [cytosol] + 3 Na+ [extracellular] → D-aspartate [cytosol] + H+ [cytosol] + K+ [extracellular] + 3 Na+ [cytosol]
   Genes: SLC1A3 or SLC1A1

2234. D-Aspartate Transport, Extracellular (ASPDTDe)
   D-aspartate [cytosol] → D-aspartate [extracellular]

2235. D-Aspartate Transport, Extracellular (reversible) (ASPDTDe_REV)
   D-aspartate [extracellular] → D-aspartate [cytosol]

2236. HMR_7690
   PNP [cytosol] → PNP [extracellular]

2237. (reversible) (HMR_7690_REV)
   PNP [extracellular] → PNP [cytosol]

2238. HMR_7691
   ATP [cytosol] + cAMP [cytosol] + H2O [cytosol] → ADP [cytosol] + cAMP [extracellular] + H+ [cytosol] + Pi [cytosol]
   Genes: ABCC5 or ABCC4

2239. HMR_7692
   ATP [cytosol] + cGMP [cytosol] + H2O [cytosol] → ADP [cytosol] + cGMP [extracellular] + H+ [cytosol] + Pi [cytosol]
   Genes: ABCC5 or ABCC4

2240. HMR_7735
   heme [cytosol] → heme [extracellular]
   Genes: SLC46A1

2241. (reversible) (HMR_7735_REV)
   heme [extracellular] → heme [cytosol]
   Genes: SLC46A1

2242. HMR_4760
   heme [cytosol] → heme [mitochondria]
   Genes: ABCB6

2243. (reversible) (HMR_4760_REV)
   heme [mitochondria] → heme [cytosol]
   Genes: ABCB6

2244. HMR_7896
   ethanolamine [cytosol] → ethanolamine [extracellular]

2245. (reversible) (HMR_7896_REV)
   ethanolamine [extracellular] → ethanolamine [cytosol]

2246. HMR 7898 (HMR_7898)
   ITP [cytosol] → ITP [extracellular]

2247. (reversible) (HMR_7898_REV)
   ITP [extracellular] → ITP [cytosol]

2248. HMR 7900 (HMR_7900)
   dITP [cytosol] → dITP [extracellular]

2249. (reversible) (HMR_7900_REV)
   dITP [extracellular] → dITP [cytosol]

2250. HMR_7964
   ATP [cytosol] + estrone-glucuronide [cytosol] + H2O [cytosol] → ADP [cytosol] + estrone-glucuronide [extracellular] + H+ [cytosol] + Pi [cytosol]
   Genes: ABCC3

2251. HMR_7967
   androsterone-glucuronide [cytosol] + ATP [cytosol] + H2O [cytosol] → ADP [cytosol] + androsterone-glucuronide [extracellular] + H+ [cytosol] + Pi [cytosol]
   Genes: ABCC1

2252. HMR_7982
   ATP [cytosol] + etiocholan-3alpha-ol-17-one 3-glucuronide [cytosol] + H2O [cytosol] → ADP [cytosol] + etiocholan-3alpha-ol-17-one 3-glucuronide [extracellular] + H+ [cytosol] + Pi [cytosol]
   Genes: ABCC1

2253. HMR_7986
   16-glucuronide-estriol [cytosol] + ATP [cytosol] + H2O [cytosol] → 16-glucuronide-estriol [extracellular] + ADP [cytosol] + H+ [cytosol] + Pi [cytosol]
   Genes: ABCC1

2254. HMR_7990
   5alpha-dihydrotestosterone-glucuronide [cytosol] + ATP [cytosol] + H2O [cytosol] → 5alpha-dihydrotestosterone-glucuronide [extracellular] + ADP [cytosol] + H+ [cytosol] + Pi [cytosol]
   Genes: ABCC1

2255. HMR_8225
   acetyl-CoA [cytosol] → acetyl-CoA [Golgi apparatus]
   Genes: SLC33A1

2256. (reversible) (HMR_8225_REV)
   acetyl-CoA [Golgi apparatus] → acetyl-CoA [cytosol]
   Genes: SLC33A1

2257. Acetyl Coenzyme A Transport (ACCOAtr)
   acetyl-CoA [cytosol] → acetyl-CoA [endoplasmic reticulum]
   Genes: SLC33A1

2258. Acetyl Coenzyme A Transport (reversible) (ACCOAtr_REV)
   acetyl-CoA [endoplasmic reticulum] → acetyl-CoA [cytosol]
   Genes: SLC33A1

2259. HMR 3106 (HMR_3106)
   acetyl-CoA [cytosol] → acetyl-CoA [peroxisome]

2260. (reversible) (HMR_3106_REV)
   acetyl-CoA [peroxisome] → acetyl-CoA [cytosol]

2261. HMR_8340
   L-arabinose [cytosol] → L-arabinose [extracellular]

2262. (reversible) (HMR_8340_REV)
   L-arabinose [extracellular] → L-arabinose [cytosol]

2263. HMR_8586
   maltose [cytosol] → maltose [extracellular]
   Genes: SLC2A3

2264. (reversible) (HMR_8586_REV)
   maltose [extracellular] → maltose [cytosol]
   Genes: SLC2A3

2265. HMR 8588 (HMR_8588)
   maltose [cytosol] → maltose [lysosome]

2266. (reversible) (HMR_8588_REV)
   maltose [lysosome] → maltose [cytosol]

2267. HMR_8633
   ATP [cytosol] + bilirubin-monoglucuronoside [cytosol] + H2O [cytosol] → ADP [cytosol] + bilirubin-monoglucuronoside [extracellular] + H+ [cytosol] + Pi [cytosol]
   Genes: ABCC1

2268. HMR_8846
   dehydroascorbic acid [cytosol] → dehydroascorbic acid [extracellular]
   Genes: SLC2A3 or SLC2A1

2269. (reversible) (HMR_8846_REV)
   dehydroascorbic acid [extracellular] → dehydroascorbic acid [cytosol]
   Genes: SLC2A3 or SLC2A1

2270. HMR_8850
   ATP [cytosol] + H2O [cytosol] + testosterone glucuronide [cytosol] → ADP [cytosol] + H+ [cytosol] + Pi [cytosol] + testosterone glucuronide [extracellular]
   Genes: ABCC1

2271. HMR_8865
   16-hydroxyhexadecanoic acid [cytosol] → 16-hydroxyhexadecanoic acid [extracellular]

2272. (reversible) (HMR_8865_REV)
   16-hydroxyhexadecanoic acid [extracellular] → 16-hydroxyhexadecanoic acid [cytosol]

2273. HMR_8867
   D-xylose [cytosol] → D-xylose [extracellular]
   Genes: SLC2A3

2274. (reversible) (HMR_8867_REV)
   D-xylose [extracellular] → D-xylose [cytosol]
   Genes: SLC2A3

2275. HMR_8901
   GQ1b [cytosol] → GQ1b [extracellular]

2276. (reversible) (HMR_8901_REV)
   GQ1b [extracellular] → GQ1b [cytosol]

2277. HMR_8929
   D-proline [extracellular] + H+ [extracellular] → D-proline [cytosol] + H+ [cytosol]
   Genes: SLC36A1

2278. D-Proline Transport, Extracellular (PRO_Dtde)
   D-proline [cytosol] → D-proline [extracellular]

2279. D-Proline Transport, Extracellular (reversible) (PRO_Dtde_REV)
   D-proline [extracellular] → D-proline [cytosol]

2280. HMR_9173
   XTP [cytosol] → XTP [extracellular]

2281. (reversible) (HMR_9173_REV)
   XTP [extracellular] → XTP [cytosol]

2282. HMR 9178 (HMR_9178)
   etiocholanolone [cytosol] → etiocholanolone [extracellular]

2283. (reversible) (HMR_9178_REV)
   etiocholanolone [extracellular] → etiocholanolone [cytosol]

2284. HMR 9177 (HMR_9177)
   etiocholanolone [cytosol] → etiocholanolone [endoplasmic reticulum]

2285. (reversible) (HMR_9177_REV)
   etiocholanolone [endoplasmic reticulum] → etiocholanolone [cytosol]

2286. Transport of 3Alpha-Hydroxy-5Beta-Androstan-17-One, Extracellular (No1) (AHANDROSTANteNo1)
   ATP [cytosol] + etiocholanolone [cytosol] + H2O [cytosol] + 9.4162e-05 prot_P08183 [extracellular] → ADP [cytosol] + etiocholanolone [extracellular] + H+ [cytosol] + Pi [cytosol]
   Genes: ABCB1

2287. HMR_9183
   ADP-glucose [cytosol] → ADP-glucose [extracellular]

2288. (reversible) (HMR_9183_REV)
   ADP-glucose [extracellular] → ADP-glucose [cytosol]

2289. HMR 9184 (HMR_9184)
   ADP-mannose [cytosol] → ADP-mannose [extracellular]

2290. (reversible) (HMR_9184_REV)
   ADP-mannose [extracellular] → ADP-mannose [cytosol]

2291. HMR 9185 (HMR_9185)
   D-ribulose [cytosol] → D-ribulose [extracellular]

2292. (reversible) (HMR_9185_REV)
   D-ribulose [extracellular] → D-ribulose [cytosol]

2293. HMR 9188 (HMR_9188)
   hyodeoxycholate [cytosol] → hyodeoxycholate [extracellular]

2294. (reversible) (HMR_9188_REV)
   hyodeoxycholate [extracellular] → hyodeoxycholate [cytosol]

2295. HMR_9192
   adrenaline [cytosol] → adrenaline [extracellular]
   Genes: SLC29A4

2296. (reversible) (HMR_9192_REV)
   adrenaline [extracellular] → adrenaline [cytosol]
   Genes: SLC29A4

2297. HMR_9650
   coproporphyrin III [cytosol] → coproporphyrin III [extracellular]

2298. (reversible) (HMR_9650_REV)
   coproporphyrin III [extracellular] → coproporphyrin III [cytosol]

2299. Transport by Atb Binding Cassette Transporter ABCc2 into Extracellular Space (C05770te)
   ATP [cytosol] + coproporphyrin III [cytosol] + H2O [cytosol] → ADP [cytosol] + coproporphyrin III [extracellular] + H+ [cytosol] + Pi [cytosol]
   Genes: ABCC2 or ABCB6

2300. HMR_9731
   glycophosphatidylinositol-(GPI)-anchored-protein-precursor [cytosol] → glycophosphatidylinositol-(GPI)-anchored-protein-precursor [extracellular]

2301. (reversible) (HMR_9731_REV)
   glycophosphatidylinositol-(GPI)-anchored-protein-precursor [extracellular] → glycophosphatidylinositol-(GPI)-anchored-protein-precursor [cytosol]

2302. (reversible) (HMR_9732_REV)
   glycophosphatidylinositol-(GPI)-anchored-protein-precursor [cytosol] → glycophosphatidylinositol-(GPI)-anchored-protein-precursor [endoplasmic reticulum]

2303. HMR_9732
   glycophosphatidylinositol-(GPI)-anchored-protein-precursor [endoplasmic reticulum] → glycophosphatidylinositol-(GPI)-anchored-protein-precursor [cytosol]

2304. HMR_4312
   D-glucitol [cytosol] → D-glucitol [extracellular]
   Genes: ARCN1 or COPE or COPA or COPB1 or COPG2 or COPG1 or COPB2

2305. (reversible) (HMR_4312_REV)
   D-glucitol [extracellular] → D-glucitol [cytosol]
   Genes: ARCN1 or COPE or COPA or COPB1 or COPG2 or COPG1 or COPB2

2306. HMR_0169
   hexanoyl-CoA [cytosol] → hexanoyl-CoA [mitochondria]
   Genes: DBI